2-Oxocarboxylic acid metabolism - Osmia bicornis bicornis (red mason bee)
KEGG pathway obb01210
Organism: Osmia bicornis bicornis (red mason bee) (Eukaryotes > Animals > Insects > Hymenoptera)
Derived from the reference map by orthology, which does not show that the pathway is active here.
Class: Pathway map

Citrate cycle, first carbon oxidation, oxaloacetate => 2-oxoglutarate (module M00010, complete in this genome)
(1) Oxaloacetate + Acetyl-CoA => Citrate. Citrate + CoA <=> Acetyl-CoA + H2O + Oxaloacetate (R00351, EC 2.3.3.1). Catalysed by citrate synthase: kdn (114872032), 114877510.
(2) Citrate => Isocitrate. Citrate <=> cis-Aconitate + H2O (R01325, EC 4.2.1.3). Catalysed by aconitate hydratase: 114873127, mAcon1 (114874360). Then: Isocitrate <=> cis-Aconitate + H2O (R01900, EC 4.2.1.3). Catalysed by aconitate hydratase: 114873127, mAcon1. Alternatively: Citrate <=> Isocitrate (R01324, EC 4.2.1.3). Catalysed by aconitate hydratase: 114873127, mAcon1.
(3) Isocitrate => 2-Oxoglutarate. Isocitrate + NADP+ <=> Oxalosuccinate + NADPH + H+ (R01899, EC 1.1.1.42). Catalysed by isocitrate dehydrogenase: Idh (114879212). Then: Oxalosuccinate <=> 2-Oxoglutarate + CO2 (R00268, EC 1.1.1.42). Catalysed by isocitrate dehydrogenase: Idh. Alternatively: Isocitrate + NADP+ <=> 2-Oxoglutarate + CO2 + NADPH + H+ (R00267, EC 1.1.1.42). Catalysed by isocitrate dehydrogenase: Idh. Alternatively: Isocitrate + NAD+ <=> 2-Oxoglutarate + CO2 + NADH + H+ (R00709, EC 1.1.1.41). Catalysed by isocitrate dehydrogenase (NAD+): 114876780, Idh3a (114876869), Idh3b (114879808).

Further reactions
  3-Methyl-2-oxobutanoic acid <=> L-Valine. L-Valine + 2-Oxoglutarate <=> 3-Methyl-2-oxobutanoic acid + L-Glutamate (R01214, EC 2.6.1.42). Catalysed by branched-chain amino acid aminotransferase: 114876377, Bcat (114876427).
  (S)-3-Methyl-2-oxopentanoic acid <=> L-Isoleucine. L-Isoleucine + 2-Oxoglutarate <=> (S)-3-Methyl-2-oxopentanoic acid + L-Glutamate (R02199, EC 2.6.1.42). Catalysed by branched-chain amino acid aminotransferase: 114876377, Bcat.
  N-Acetylornithine => L-Ornithine. N-Acetylornithine + H2O <=> Acetate + L-Ornithine (R00669, EC 3.5.1.14). Catalysed by aminoacylase: 114876678.
  2-Oxoglutarate <=> L-Glutamate. L-Alanine + 2-Oxoglutarate <=> Pyruvate + L-Glutamate (R00258, EC 2.6.1.2). Catalysed by alanine transaminase: 114876682.
  Links 2-Oxoglutarate + L-Phenylalanine and L-Glutamate + Phenylpyruvate. L-Phenylalanine + 2-Oxoglutarate <=> Phenylpyruvate + L-Glutamate (R00694, EC 2.6.1.1). Catalysed by aspartate aminotransferase, cytoplasmic: Got1 (114873120); aspartate aminotransferase, mitochondrial: Got2 (114871421).
  Links 2-Oxoglutarate + L-Tyrosine and L-Glutamate + 3-(4-Hydroxyphenyl)pyruvate. L-Tyrosine + 2-Oxoglutarate <=> 3-(4-Hydroxyphenyl)pyruvate + L-Glutamate (R00734, EC 2.6.1.1). Catalysed by aspartate aminotransferase, cytoplasmic: Got1; aspartate aminotransferase, mitochondrial: Got2.
  2-Oxoglutarate => Succinyl-CoA. 2-Oxoglutarate + CoA + NAD+ <=> Succinyl-CoA + CO2 + NADH + H+ (R08549, EC 1.2.1.105). Catalysed by 2-oxoglutarate dehydrogenase E1 component: 114874310, Nc73EF (114877341); dihydrolipoyl dehydrogenase: 114879695; 2-oxoglutarate dehydrogenase E2 component (dihydrolipoamide succinyltransferase): 114872967.
  2-Oxoadipate => Glutaryl-CoA. 2-Oxoadipate + CoA + NAD+ <=> Glutaryl-CoA + CO2 + NADH + H+ (R01933, EC 1.2.1.-). Catalysed by dihydrolipoyl dehydrogenase: 114879695; 2-oxoglutarate dehydrogenase E2 component (dihydrolipoamide succinyltransferase): 114872967; 2-oxoadipate dehydrogenase E1 component: 114880363.
  2-Oxoadipate <=> L-2-Aminoadipate. L-2-Aminoadipate + 2-Oxoglutarate <=> 2-Oxoadipate + L-Glutamate (R01939, EC 2.6.1.39). Catalysed by kynurenine/2-aminoadipate aminotransferase: 114873555, 114876007.
  Pyruvate => Acetyl-CoA. Pyruvate + CoA + NAD+ <=> Acetyl-CoA + CO2 + NADH + H+ (R00209, EC 1.2.1.104). Catalysed by pyruvate dehydrogenase E1 component subunit alpha: 114877175, 114882707; pyruvate dehydrogenase E1 component subunit beta: Pdhb (114871840), 114878581; dihydrolipoyl dehydrogenase: 114879695; pyruvate dehydrogenase E2 component (dihydrolipoyllysine-residue acetyltransferase): muc (114872445), 114873617, 114873948.
  3-Methyl-2-oxobutanoic acid => 2-Methylpropanoyl-CoA. 3-Methyl-2-oxobutanoic acid + CoA + NAD+ <=> 2-Methylpropanoyl-CoA + CO2 + NADH + H+ (R01210, EC 1.2.1.25). Catalysed by 2-oxoisovalerate dehydrogenase E1 component subunit alpha: BckdhA (114877384); 2-oxoisovalerate dehydrogenase E1 component subunit beta: BckdhB (114872504); dihydrolipoyl dehydrogenase: 114879695; 2-oxoisovalerate dehydrogenase E2 component (dihydrolipoyl transacylase): Dbct (114873316).
  2-Oxobutanoate <=> (S)-2-Aminobutanoate. (S)-2-Aminobutanoate + 2-Oxoglutarate <=> 2-Oxobutanoate + L-Glutamate (R10991, EC 2.6.1.42). Catalysed by branched-chain amino acid aminotransferase: 114876377, Bcat.
  2-Oxobutanoate <=> (S)-2-Aminobutanoate. L-Alanine + 2-Oxobutanoate <=> Pyruvate + (S)-2-Aminobutanoate (R10992, EC 2.6.1.44). Catalysed by alanine-glyoxylate transaminase / (R)-3-amino-2-methylpropionate-pyruvate transaminase: 114879990.
  (S)-3-Methyl-2-oxopentanoic acid => (S)-2-Methylbutanoyl-CoA. (S)-3-Methyl-2-oxopentanoic acid + CoA + NAD+ <=> (S)-2-Methylbutanoyl-CoA + CO2 + NADH + H+ (R03171, EC 1.2.1.25). Catalysed by 2-oxoisovalerate dehydrogenase E1 component subunit alpha: BckdhA; 2-oxoisovalerate dehydrogenase E1 component subunit beta: BckdhB; dihydrolipoyl dehydrogenase: 114879695; 2-oxoisovalerate dehydrogenase E2 component (dihydrolipoyl transacylase): Dbct.
  Oxaloacetate <=> L-Aspartate. L-Aspartate + 2-Oxoglutarate <=> Oxaloacetate + L-Glutamate (R00355, EC 2.6.1.1). Catalysed by aspartate aminotransferase, cytoplasmic: Got1; aspartate aminotransferase, mitochondrial: Got2.
  4-Methyl-2-oxopentanoate <=> L-Leucine. L-Leucine + 2-Oxoglutarate <=> 4-Methyl-2-oxopentanoate + L-Glutamate (R01090, EC 2.6.1.42). Catalysed by branched-chain amino acid aminotransferase: 114876377, Bcat.
  4-Methyl-2-oxopentanoate => 3-Methylbutanoyl-CoA. 4-Methyl-2-oxopentanoate + CoA + NAD+ <=> 3-Methylbutanoyl-CoA + CO2 + NADH + H+ (R01651, EC 1.2.1.25). Catalysed by 2-oxoisovalerate dehydrogenase E1 component subunit alpha: BckdhA; 2-oxoisovalerate dehydrogenase E1 component subunit beta: BckdhB; dihydrolipoyl dehydrogenase: 114879695; 2-oxoisovalerate dehydrogenase E2 component (dihydrolipoyl transacylase): Dbct.
  L-Alanine <=> Pyruvate. L-Alanine + Glyoxylate <=> Pyruvate + Glycine (R00369, EC 2.6.1.44). Catalysed by alanine-glyoxylate transaminase / (R)-3-amino-2-methylpropionate-pyruvate transaminase: 114879990; alanine-glyoxylate transaminase / serine-glyoxylate transaminase / serine-pyruvate transaminase: Agxt (114871159).
  Links 2-Oxo-5-methylthiopentanoic acid and Homomethionine. 2-Oxo-5-methylthiopentanoic acid + L-Amino acid <=> Homomethionine + 2-Oxo acid (R08622, EC 2.6.1.-). Catalysed by branched-chain amino acid aminotransferase: 114876377, Bcat.
  Links 2-Oxo-6-methylthiohexanoic acid and Dihomomethionine. 2-Oxo-6-methylthiohexanoic acid + L-Amino acid <=> Dihomomethionine + 2-Oxo acid (R08626, EC 2.6.1.-). Catalysed by branched-chain amino acid aminotransferase: 114876377, Bcat.

Modules complete in this genome
  Citrate cycle, first carbon oxidation, oxaloacetate => 2-oxoglutarate (M00010)
  Citrate cycle, second carbon oxidation, 2-oxoglutarate => oxaloacetate (M00011)
  Pyruvate oxidation, pyruvate => acetyl-CoA (M00307)
